Nucleotide metabolism - Thermus brevis PS18
KEGG pathway tbf01232
Organism: Thermus brevis PS18
The steps and any description are KEGG's general ones. This genome's genes are matched to them by orthology.
Only part of this genome's gene assignments is listed here.
Class: Pathway map

Reactions:
  dUMP => dTMP. 5,10-Methylenetetrahydrofolate + dUMP + NADPH + H+ <=> Tetrahydrofolate + dTMP + NADP+ (R06613, EC 2.1.1.148). Catalysed by thymidylate synthase (FAD): thyX (KQ693_11545).
  IMP => Inosine. IMP + H2O <=> Inosine + Orthophosphate (R01126, EC 3.1.3.5). Catalysed by 5'/3'-nucleotidase: surE (KQ693_02730), surE (KQ693_09125).
  AMP => Adenosine. AMP + H2O <=> Adenosine + Orthophosphate (R00183, EC 3.1.3.5). Catalysed by 5'/3'-nucleotidase: surE.
  N6-(1,2-Dicarboxyethyl)-AMP => AMP. N6-(1,2-Dicarboxyethyl)-AMP <=> Fumarate + AMP (R01083, EC 4.3.2.2). Catalysed by adenylosuccinate lyase: purB (KQ693_00785).
  Xanthosine 5'-phosphate => GMP. ATP + Xanthosine 5'-phosphate + Ammonia <=> AMP + Diphosphate + GMP (R01230, EC 6.3.5.2). Catalysed by GMP synthase (glutamine-hydrolysing): guaA (KQ693_12195).
  Xanthosine 5'-phosphate => GMP. ATP + Xanthosine 5'-phosphate + L-Glutamine + H2O <=> AMP + Diphosphate + GMP + L-Glutamate (R01231, EC 6.3.5.2). Catalysed by GMP synthase (glutamine-hydrolysing): guaA.
  GMP => Guanosine. GMP + H2O <=> Guanosine + Orthophosphate (R01227, EC 3.1.3.5). Catalysed by 5'/3'-nucleotidase: surE.
  Hypoxanthine => IMP. IMP + Diphosphate <=> Hypoxanthine + 5-Phospho-alpha-D-ribose 1-diphosphate (R01132, EC 2.4.2.8). Catalysed by hypoxanthine phosphoribosyltransferase: hpt (KQ693_01255).
  dGMP => Deoxyguanosine. dGMP + H2O <=> Deoxyguanosine + Orthophosphate (R01968, EC 3.1.3.5). Catalysed by 5'/3'-nucleotidase: surE.
  Guanine => GMP. GMP + Diphosphate <=> Guanine + 5-Phospho-alpha-D-ribose 1-diphosphate (R01229, EC 2.4.2.8). Catalysed by hypoxanthine phosphoribosyltransferase: hpt.
  Uracil => UMP. UMP + Diphosphate <=> Uracil + 5-Phospho-alpha-D-ribose 1-diphosphate (R00966, EC 2.4.2.9). Catalysed by pyrimidine operon attenuation protein / uracil phosphoribosyltransferase: pyrR (KQ693_11720).
  UMP => Uridine. UMP + H2O <=> Uridine + Orthophosphate (R00963, EC 3.1.3.5). Catalysed by 5'/3'-nucleotidase: surE.
  Uridine => UMP. ATP + Uridine <=> ADP + UMP (R00964, EC 2.7.1.48). Catalysed by uridine kinase: udk (KQ693_10150).
  Uridine => UMP. GTP + Uridine <=> GDP + UMP (R00968, EC 2.7.1.48). Catalysed by uridine kinase: udk.
  CMP => Cytidine. CMP + H2O <=> Cytidine + Orthophosphate (R00511, EC 3.1.3.5). Catalysed by 5'/3'-nucleotidase: surE.
  Cytidine => CMP. ATP + Cytidine <=> ADP + CMP (R00513, EC 2.7.1.48). Catalysed by uridine kinase: udk.
  Cytidine => CMP. GTP + Cytidine <=> GDP + CMP (R00517, EC 2.7.1.48). Catalysed by uridine kinase: udk.
  Cytidine => Uridine. Cytidine + H2O <=> Uridine + Ammonia (R01878, EC 3.5.4.5). Catalysed by cytidine deaminase: cdd (KQ693_07330).
  dUMP => Deoxyuridine. dUMP + H2O <=> Deoxyuridine + Orthophosphate (R02102, EC 3.1.3.5). Catalysed by 5'/3'-nucleotidase: surE.
  dCMP => Deoxycytidine. dCMP + H2O <=> Deoxycytidine + Orthophosphate (R01664, EC 3.1.3.5). Catalysed by 5'/3'-nucleotidase: surE.
  Deoxycytidine => Deoxyuridine. Deoxycytidine + H2O <=> Deoxyuridine + Ammonia (R02485, EC 3.5.4.5). Catalysed by cytidine deaminase: cdd.
  dCTP => dUTP. dCTP + H2O <=> dUTP + Ammonia (R02325, EC 3.5.4.13). Catalysed by dCTP deaminase: dcd (KQ693_06135).
  dTMP => Thymidine. dTMP + H2O <=> Thymidine + Orthophosphate (R01569, EC 3.1.3.5). Catalysed by 5'/3'-nucleotidase: surE.
  Xanthine => Xanthosine 5'-phosphate. Xanthosine 5'-phosphate + Diphosphate <=> Xanthine + 5-Phospho-alpha-D-ribose 1-diphosphate (R02142, EC 2.4.2.8). Catalysed by hypoxanthine phosphoribosyltransferase: hpt.
  Xanthosine 5'-phosphate => Xanthosine. Xanthosine 5'-phosphate + H2O <=> Xanthosine + Orthophosphate (R02719, EC 3.1.3.5). Catalysed by 5'/3'-nucleotidase: surE.
  2'-Deoxyinosine 5'-phosphate => Deoxyinosine. 2'-Deoxyinosine 5'-phosphate + H2O <=> Deoxyinosine + Orthophosphate (R12958, EC 3.1.3.5). Catalysed by 5'/3'-nucleotidase: surE.
  dAMP => Deoxyadenosine. dAMP + H2O <=> Deoxyadenosine + Orthophosphate (R02088, EC 3.1.3.5). Catalysed by 5'/3'-nucleotidase: surE.

Modules complete in this genome:
  Adenine ribonucleotide biosynthesis, IMP => ADP,ATP (M00049)
